A KEGG organism pathway
Organism: Streptomyces subrutilus (Prokaryotes > Bacteria > Actinomycetota > Streptomyces) (part 2 of 2)
The steps and any description are KEGG's general ones. This genome's genes are matched to them by orthology.

## Further reactions
4-Aminobutanoate <=> Succinate semialdehyde. 4-Aminobutanoate + 2-Oxoglutarate <=> Succinate semialdehyde + L-Glutamate (R01648, EC 2.6.1.19). Catalysed by 4-aminobutyrate aminotransferase: CP968_07090; 4-aminobutyrate aminotransferase / (S)-3-amino-2-methylpropionate transaminase / 5-aminovalerate transaminase: gabT.
L-Glutamate <=> L-Glutamyl-tRNA(Glu). tRNA(Glu) + L-Glutamate + ATP <=> L-Glutamyl-tRNA(Glu) + Diphosphate + AMP (R05578, EC 6.1.1.17). Catalysed by glutamyl-tRNA synthetase: CP968_10015, CP968_11195.
L-Glutamyl-tRNA(Glu) <=> (S)-4-Amino-5-oxopentanoate. L-Glutamyl-tRNA(Glu) + NADPH + H+ <=> (S)-4-Amino-5-oxopentanoate + tRNA(Glu) + NADP+ (R04109, EC 1.2.1.70). Catalysed by glutamyl-tRNA reductase: CP968_11145, CP968_14840.
(S)-4-Amino-5-oxopentanoate <=> 5-Aminolevulinate. 5-Aminolevulinate <=> (S)-4-Amino-5-oxopentanoate (R02272, EC 5.4.3.8). Catalysed by glutamate-1-semialdehyde 2,1-aminomutase: hemL (CP968_11135), hemL (CP968_14715).
5-Aminolevulinate <=> Porphobilinogen. 2 5-Aminolevulinate <=> Porphobilinogen + 2 H2O (R00036, EC 4.2.1.24). Catalysed by porphobilinogen synthase: hemB (CP968_11150), hemB (CP968_14810).
Porphobilinogen <=> Hydroxymethylbilane. 4 Porphobilinogen + H2O <=> Hydroxymethylbilane + 4 Ammonia (R00084, EC 2.5.1.61). Catalysed by hydroxymethylbilane synthase: CP968_01055, CP968_14835.
Hydroxymethylbilane <=> Uroporphyrinogen III. Hydroxymethylbilane <=> Uroporphyrinogen III + H2O (R03165, EC 4.2.1.75). Catalysed by uroporphyrinogen-III synthase: CP968_20600; uroporphyrinogen III methyltransferase / synthase: CP968_14830.
Uroporphyrinogen III <=> Precorrin 2. 2 S-Adenosyl-L-methionine + Uroporphyrinogen III <=> 2 S-Adenosyl-L-homocysteine + Precorrin 2 (R03194, EC 2.1.1.107). Catalysed by uroporphyrin-III C-methyltransferase / precorrin-2 dehydrogenase / sirohydrochlorin ferrochelatase: cobA (CP968_26785); uroporphyrinogen III methyltransferase / synthase: CP968_14830.
Precorrin 2 <=> Sirohydrochlorin. Precorrin 2 + NAD+ <=> Sirohydrochlorin + NADH + H+ (R03947, EC 1.3.1.76). Catalysed by uroporphyrin-III C-methyltransferase / precorrin-2 dehydrogenase / sirohydrochlorin ferrochelatase: cobA.
3-Phospho-D-glycerate <=> 3-Phosphonooxypyruvate. 3-Phospho-D-glycerate + NAD+ <=> 3-Phosphonooxypyruvate + NADH + H+ (R01513, EC 1.1.1.95). Catalysed by D-3-phosphoglycerate dehydrogenase / 2-oxoglutarate reductase: CP968_10170.
D-Fructose 6-phosphate <=> D-Erythrose 4-phosphate. D-Fructose 6-phosphate + Orthophosphate <=> Acetyl phosphate + D-Erythrose 4-phosphate + H2O (R00761, EC 4.1.2.22). Catalysed by xylulose-5-phosphate/fructose-6-phosphate phosphoketolase: CP968_33225.
D-Fructose 6-phosphate <=> D-Fructose 1,6-bisphosphate. Diphosphate + D-Fructose 6-phosphate <=> Orthophosphate + D-Fructose 1,6-bisphosphate (R00764, EC 2.7.1.90). Catalysed by ATP-dependent phosphofructokinase / diphosphate-dependent phosphofructokinase: CP968_10655, CP968_24075, CP968_28375.
D-Ribose 5-phosphate <=> 5-Phospho-alpha-D-ribose 1-diphosphate. ATP + D-Ribose 5-phosphate <=> AMP + 5-Phospho-alpha-D-ribose 1-diphosphate (R01049, EC 2.7.6.1). Catalysed by ribose-phosphate pyrophosphokinase: CP968_19935.
L-Serine <=> 5,10-Methylenetetrahydromethanopterin. L-Serine + 5,6,7,8-Tetrahydromethanopterin <=> 5,10-Methylenetetrahydromethanopterin + Glycine + H2O (R09099, EC 2.1.2.1). Catalysed by glycine hydroxymethyltransferase: CP968_10430, CP968_10980, CP968_13330, CP968_32275.
2-Phospho-D-glycerate <=> 3-Phospho-D-glycerate (R01518, EC 5.4.2.11). Catalysed by 2,3-bisphosphoglycerate-dependent phosphoglycerate mutase: CP968_18460; 2,3-bisphosphoglycerate-dependent phosphoglycerate mutase: CP968_05095.
alpha-D-Glucose 6-phosphate <=> beta-D-Fructose 6-phosphate (R02740, EC 5.3.1.9). Catalysed by glucose-6-phosphate isomerase: CP968_25080.
Homogentisate <=> 4-Maleylacetoacetate. Homogentisate + Oxygen <=> 4-Maleylacetoacetate (R02519, EC 1.13.11.5). Catalysed by homogentisate 1,2-dioxygenase: CP968_26040.
Maleylpyruvate <=> 3-Fumarylpyruvate (R03868, EC 5.2.1.4). Catalysed by maleylpyruvate isomerase: CP968_24995.
4-Hydroxybenzoate <=> Phenol. 4-Hydroxybenzoate <=> Phenol + CO2 (R01238, EC 4.1.1.61). Catalysed by flavin prenyltransferase: CP968_14650.
Formate <=> CO2. Formate + NAD+ <=> H+ + CO2 + NADH (R00519, EC 1.17.1.9). Catalysed by formate dehydrogenase subunit gamma: CP968_28465.
Formaldehyde <=> Formate. Formaldehyde + NAD+ + H2O <=> Formate + NADH + H+ (R00604, EC 1.2.1.46). Catalysed by glutathione-independent formaldehyde dehydrogenase: CP968_01635.
S-(Hydroxymethyl)glutathione <=> S-Formylglutathione. S-(Hydroxymethyl)glutathione + NAD+ <=> S-Formylglutathione + NADH + H+ (R06983, EC 1.1.1.284). Catalysed by S-(hydroxymethyl)glutathione dehydrogenase / alcohol dehydrogenase: CP968_23285, CP968_26080.
Methylamine <=> N-Methyl-L-glutamate. Methylamine + L-Glutamate <=> Ammonia + N-Methyl-L-glutamate (R01586, EC 2.1.1.21). Catalysed by methylamine---glutamate N-methyltransferase subunit C: CP968_02010.
3-Hydroxybenzaldehyde <=> 3-Hydroxybenzoate. 3-Hydroxybenzaldehyde + NAD+ + H2O <=> 3-Hydroxybenzoate + NADH + H+ (R07667, EC 1.2.1.28). Catalysed by benzaldehyde dehydrogenase (NAD): CP968_05330.
4-Hydroxybenzaldehyde <=> 4-Hydroxybenzoate. 4-Hydroxybenzaldehyde + NAD+ + H2O <=> 4-Hydroxybenzoate + NADH + H+ (R01293, EC 1.2.1.28). Catalysed by benzaldehyde dehydrogenase (NAD): CP968_05330.
D-Gluconic acid <=> 6-Phospho-D-gluconate. ATP + D-Gluconic acid <=> ADP + 6-Phospho-D-gluconate (R01737, EC 2.7.1.12). Catalysed by gluconokinase: CP968_03045.
L-Aspartate 4-semialdehyde <=> (2S,4S)-4-Hydroxy-2,3,4,5-tetrahydrodipicolinate. L-Aspartate 4-semialdehyde + Pyruvate <=> (2S,4S)-4-Hydroxy-2,3,4,5-tetrahydrodipicolinate + H2O (R10147, EC 4.3.3.7). Catalysed by 4-hydroxy-tetrahydrodipicolinate synthase: dapA (CP968_09295).
L-2,4-Diaminobutanoate <=> 1,3-Diaminopropane. L-2,4-Diaminobutanoate <=> 1,3-Diaminopropane + CO2 (R07650, EC 4.1.1.86). Catalysed by L-2,4-diaminobutyrate decarboxylase: CP968_02830, CP968_24730.
Ectoine <=> 5-Hydroxyectoine. Ectoine + 2-Oxoglutarate + Oxygen <=> 5-Hydroxyectoine + Succinate + CO2 (R08050, EC 1.14.11.55). Catalysed by ectoine hydroxylase: thpD (CP968_31760).
3-Hydroxypimeloyl-CoA <=> 3-Oxopimeloyl-CoA. 3-Hydroxypimeloyl-CoA + NAD+ <=> 3-Oxopimeloyl-CoA + NADH + H+ (R05305, EC 1.1.1.35). Catalysed by 3-hydroxyacyl-CoA dehydrogenase / enoyl-CoA hydratase / 3-hydroxybutyryl-CoA epimerase: CP968_06555.
3-Oxopimeloyl-CoA <=> Glutaryl-CoA. 3-Oxopimeloyl-CoA + CoA <=> Glutaryl-CoA + Acetyl-CoA (R05586, EC 2.3.1.16). Catalysed by acetyl-CoA acyltransferase: CP968_23115, CP968_24635, CP968_08255, CP968_23270.
Xanthine <=> Urate. Xanthine + NAD+ + H2O <=> Urate + NADH + H+ (R02103, EC 1.17.1.4). Catalysed by xanthine dehydrogenase YagR molybdenum-binding subunit: CP968_00225; xanthine dehydrogenase YagS FAD-binding subunit: CP968_00230; xanthine dehydrogenase YagT iron-sulfur-binding subunit: CP968_00235.
Urate <=> 5-Hydroxyisourate. Urate + Oxygen + H2O <=> 5-Hydroxyisourate + Hydrogen peroxide (R02106, EC 1.7.3.3). Catalysed by urate oxidase: pucL (CP968_07340), pucL (CP968_16230).
5-Hydroxyisourate <=> 5-Hydroxy-2-oxo-4-ureido-2,5-dihydro-1H-imidazole-5-carboxylate. 5-Hydroxyisourate + H2O <=> 5-Hydroxy-2-oxo-4-ureido-2,5-dihydro-1H-imidazole-5-carboxylate (R06601, EC 3.5.2.17). Catalysed by 5-hydroxyisourate hydrolase: uraH (CP968_07345).
5-Hydroxy-2-oxo-4-ureido-2,5-dihydro-1H-imidazole-5-carboxylate <=> (S)-Allantoin. 5-Hydroxy-2-oxo-4-ureido-2,5-dihydro-1H-imidazole-5-carboxylate <=> (S)-Allantoin + CO2 (R06604, EC 4.1.1.97). Catalysed by 2-oxo-4-hydroxy-4-carboxy-5-ureidoimidazoline decarboxylase: uraD (CP968_07350).
(S)-Allantoin <=> Allantoate. (S)-Allantoin + H2O <=> Allantoate (R02425, EC 3.5.2.5). Catalysed by allantoinase: allB (CP968_07280).
Allantoate <=> (S)-Ureidoglycolate + Urea. Allantoate + H2O <=> (S)-Ureidoglycolate + Urea (R02422, EC 3.5.3.4). Catalysed by allantoicase: alc (CP968_07275).
Urea <=> HCO3- + Ammonia. Urea + 2 H2O <=> HCO3- + 2 Ammonia (R13420, EC 3.5.1.5). Catalysed by urease subunit alpha: CP968_10105, CP968_28340; urease subunit beta: CP968_28335; urease subunit gamma: CP968_28330; urease subunit gamma/beta: ureA (CP968_10110).
Ammonia <=> L-Glutamine. ATP + L-Glutamate + Ammonia <=> ADP + Orthophosphate + L-Glutamine (R00253, EC 6.3.1.2). Catalysed by glutamine synthetase: CP968_23535, CP968_23670, glnA (CP968_23740), CP968_26515.
1,3,7-Trimethyluric acid <=> 3,6,8-Trimethylallantoin. 1,3,7-Trimethyluric acid + Oxygen + 2 H2O <=> 3,6,8-Trimethylallantoin + CO2 + Hydrogen peroxide (R07981, EC 1.7.3.3). Catalysed by urate oxidase: pucL.
Acrylic acid <=> Acrylamide. Acrylic acid + Ammonia <=> Acrylamide + H2O (R05551, EC 3.5.1.4). Catalysed by amidase: CP968_05355, CP968_06875, CP968_32470.
O-Succinyl-L-homoserine + Hydrogen sulfide <=> L-Homocysteine + Succinate (R01288, EC 2.5.1.48). Catalysed by cystathionine gamma-synthase: CP968_12900.
Anthranilate <=> Anthraniloyl-CoA. ATP + Anthranilate + CoA <=> AMP + Diphosphate + Anthraniloyl-CoA (R00982, EC 6.2.1.32). Catalysed by 2-aminobenzoate-CoA ligase: CP968_08530.
Anthraniloyl-CoA <=> 2-Amino-5-oxocyclohex-1-enecarbonyl-CoA. Anthraniloyl-CoA + Oxygen + 2 NADH + 2 H+ <=> 2-Amino-5-oxocyclohex-1-enecarbonyl-CoA + H2O + 2 NAD+ (R03998, EC 1.14.13.40). Catalysed by anthraniloyl-CoA monooxygenase: CP968_08540.
Anthraniloyl-CoA <=> 2-Amino-5-oxocyclohex-1-enecarbonyl-CoA. Anthraniloyl-CoA + Oxygen + 2 NADPH + 2 H+ <=> 2-Amino-5-oxocyclohex-1-enecarbonyl-CoA + H2O + 2 NADP+ (R03999, EC 1.14.13.40). Catalysed by anthraniloyl-CoA monooxygenase: CP968_08540.
Thiosulfate <=> Sulfite. Thiosulfate + Cyanide ion <=> Sulfite + Thiocyanate (R01931, EC 2.8.1.1). Catalysed by thiosulfate/3-mercaptopyruvate sulfurtransferase: CP968_08770, CP968_11365, CP968_18325.
D-Glucose 1-phosphate <=> UDP-glucose. UTP + D-Glucose 1-phosphate <=> Diphosphate + UDP-glucose (R00289, EC 2.7.7.9). Catalysed by UTP--glucose-1-phosphate uridylyltransferase: galU (CP968_19725).
UDP-glucose <=> UDP-glucuronate. UDP-glucose + H2O + 2 NAD+ <=> UDP-glucuronate + 2 NADH + 2 H+ (R00286, EC 1.1.1.22). Catalysed by UDPglucose 6-dehydrogenase: CP968_20230.
O-Phospho-L-serine <=> L-Serine. O-Phospho-L-serine + H2O <=> L-Serine + Orthophosphate (R00582, EC 3.1.3.3). Catalysed by phosphoserine phosphatase: CP968_17165, serB (CP968_25550).
(R)-Lactate <=> Pyruvate. (R)-Lactate + NAD+ <=> Pyruvate + NADH + H+ (R00704, EC 1.1.1.28). Catalysed by D-lactate dehydrogenase: CP968_24080.
Ethanol <=> Acetaldehyde. Ethanol + NADP+ <=> Acetaldehyde + NADPH + H+ (R00746, EC 1.1.1.2). Catalysed by alcohol dehydrogenase (NADP+): CP968_12920.
Ethanol <=> Acetaldehyde. Ethanol + NAD+ <=> Acetaldehyde + NADH + H+ (R00754, EC 1.1.1.1). Catalysed by S-(hydroxymethyl)glutathione dehydrogenase / alcohol dehydrogenase: CP968_23285, CP968_26080; acetaldehyde dehydrogenase / alcohol dehydrogenase: CP968_25925; alcohol dehydrogenase, propanol-preferring: CP968_30695.
D-Fructose 1-phosphate <=> Glycerone phosphate. D-Fructose 1-phosphate <=> Glycerone phosphate + D-Glyceraldehyde (R02568, EC 4.1.2.13). Catalysed by fructose-bisphosphate aldolase, class II: CP968_15835, CP968_28825, CP968_29730.
alpha-D-Glucose <=> beta-D-Glucose (R01602, EC 5.1.3.3). Catalysed by aldose 1-epimerase: CP968_15845.
beta-D-Glucose <=> D-Glucono-1,5-lactone. beta-D-Glucose + NAD+ <=> D-Glucono-1,5-lactone + NADH + H+ (R01520, EC 1.1.1.47). Catalysed by glucose 1-dehydrogenase: CP968_01855.
beta-D-Glucose <=> D-Glucono-1,5-lactone. beta-D-Glucose + NADP+ <=> D-Glucono-1,5-lactone + NADPH + H+ (R01521, EC 1.1.1.47). Catalysed by glucose 1-dehydrogenase: CP968_01855.
beta-D-Glucose <=> beta-D-Glucose 6-phosphate. ATP + beta-D-Glucose <=> ADP + beta-D-Glucose 6-phosphate (R01600, EC 2.7.1.2). Catalysed by glucokinase: CP968_07240, CP968_09095, CP968_18670, CP968_24040.
beta-D-Glucose <=> beta-D-Glucose 6-phosphate. Polyphosphate + beta-D-Glucose <=> Polyphosphate + beta-D-Glucose 6-phosphate (R02187, EC 2.7.1.63). Catalysed by polyphosphate glucokinase: CP968_12395.
alpha-D-Glucose <=> alpha-D-Glucose 6-phosphate. ATP + alpha-D-Glucose <=> ADP + alpha-D-Glucose 6-phosphate (R01786, EC 2.7.1.2). Catalysed by glucokinase: CP968_07240, CP968_09095, CP968_18670, CP968_24040.
alpha-D-Glucose <=> alpha-D-Glucose 6-phosphate. Polyphosphate + alpha-D-Glucose <=> Polyphosphate + alpha-D-Glucose 6-phosphate (R02189, EC 2.7.1.63). Catalysed by polyphosphate glucokinase: CP968_12395.
Butanal <=> Butanoyl-CoA. Butanal + CoA + NAD+ <=> Butanoyl-CoA + NADH + H+ (R01172, EC 1.2.1.10). Catalysed by acetaldehyde dehydrogenase / alcohol dehydrogenase: CP968_25925; acetaldehyde dehydrogenase: CP968_28045.
Butanoyl-CoA <=> Crotonoyl-CoA. Butanoyl-CoA + NADP+ <=> Crotonoyl-CoA + NADPH + H+ (R09738, EC 1.3.1.86). Catalysed by crotonyl-CoA reductase: ccrA (CP968_06975).
myo-Inositol <=> 2,4,6/3,5-Pentahydroxycyclohexanone. myo-Inositol + NAD+ <=> 2,4,6/3,5-Pentahydroxycyclohexanone + NADH + H+ (R01183, EC 1.1.1.18). Catalysed by myo-inositol 2-dehydrogenase / D-chiro-inositol 1-dehydrogenase: CP968_05860, CP968_07260, CP968_21540.
2,4,6/3,5-Pentahydroxycyclohexanone <=> 3D-3,5/4-Trihydroxycyclohexane-1,2-dione. 2,4,6/3,5-Pentahydroxycyclohexanone <=> 3D-3,5/4-Trihydroxycyclohexane-1,2-dione + H2O (R02782, EC 4.2.1.44). Catalysed by inosose dehydratase: CP968_21545.
3D-3,5/4-Trihydroxycyclohexane-1,2-dione <=> 5-Deoxy-D-glucuronate. 3D-3,5/4-Trihydroxycyclohexane-1,2-dione + H2O <=> 5-Deoxy-D-glucuronate (R08603, EC 3.7.1.22). Catalysed by 3D-(3,5/4)-trihydroxycyclohexane-1,2-dione acylhydrolase (decyclizing): iolD (CP968_21560).
5-Deoxy-D-glucuronate <=> 2-Deoxy-5-keto-D-gluconic acid (R08503, EC 5.3.1.30). Catalysed by 5-deoxy-glucuronate isomerase: iolB (CP968_21555).
2-Deoxy-5-keto-D-gluconic acid <=> 2-Deoxy-5-keto-D-gluconic acid 6-phosphate. 2-Deoxy-5-keto-D-gluconic acid + ATP <=> 2-Deoxy-5-keto-D-gluconic acid 6-phosphate + ADP (R05661, EC 2.7.1.92). Catalysed by 5-dehydro-2-deoxygluconokinase: iolC (CP968_21550).
Benzoyl phosphate <=> Benzoate. Benzoyl phosphate + H2O <=> Benzoate + Orthophosphate (R01421, EC 3.6.1.7). Catalysed by acylphosphatase: CP968_09850.
Cholesterol <=> Cholest-4-en-3-one. Cholesterol + Oxygen <=> Cholest-4-en-3-one + Hydrogen peroxide (R01459, EC 1.1.3.6). Catalysed by cholesterol oxidase: CP968_03085, CP968_13605, CP968_24010.
Cholest-4-en-3-one <=> Delta4-Dafachronic acid. Cholest-4-en-3-one + 6 Reduced ferredoxin + 6 H+ + 3 Oxygen <=> Delta4-Dafachronic acid + 6 Oxidized ferredoxin + 4 H2O (R11357, EC 1.14.15.29). Catalysed by cholest-4-en-3-one 26-monooxygenase: CP968_23110.
Delta4-Dafachronic acid <=> (25S)-3-Oxocholest-4-en-26-oyl-CoA. ATP + Delta4-Dafachronic acid + CoA <=> AMP + Diphosphate + (25S)-3-Oxocholest-4-en-26-oyl-CoA (R10770, EC 6.2.1.42). Catalysed by 3-oxocholest-4-en-26-oate---CoA ligase: CP968_29940.
(25S)-3-Oxocholest-4-en-26-oyl-CoA <=> 3-Oxocholest-4,24-dien-26-oyl-CoA. (25S)-3-Oxocholest-4-en-26-oyl-CoA + Acceptor <=> 3-Oxocholest-4,24-dien-26-oyl-CoA + Reduced acceptor (R13463, EC 1.3.99.-). Catalysed by 3-oxocholest-4-en-26-oyl-CoA dehydrogenase alpha subunit: CP968_17485, CP968_29735; 3-oxocholest-4-en-26-oyl-CoA dehydrogenase beta subunit: CP968_16570, CP968_17495.
(25R)-3-Oxocholest-4-en-26-oate <=> (25R)-3-Oxocholest-4-en-26-oyl-CoA. (25R)-3-Oxocholest-4-en-26-oate + ATP + CoA <=> (25R)-3-Oxocholest-4-en-26-oyl-CoA + AMP + Diphosphate (R13461, EC 6.2.1.42). Catalysed by 3-oxocholest-4-en-26-oate---CoA ligase: CP968_29940.
Pyridoxine <=> Pyridoxal. Pyridoxine + NADP+ <=> Pyridoxal + NADPH + H+ (R01708, EC 1.1.1.65). Catalysed by pyridoxine 4-dehydrogenase: CP968_32440.
Pyridoxamine <=> Pyridoxal. Pyridoxamine + H2O + Oxygen <=> Pyridoxal + Ammonia + Hydrogen peroxide (R01710, EC 1.4.3.5). Catalysed by pyridoxamine 5'-phosphate oxidase: pdxH (CP968_18990), CP968_19150.
Pyridoxine <=> Pyridoxal. Pyridoxine + Oxygen <=> Pyridoxal + Hydrogen peroxide (R01711, EC 1.4.3.5). Catalysed by pyridoxamine 5'-phosphate oxidase: pdxH, CP968_19150.
L-Homoserine <=> O-Phospho-L-homoserine. ATP + L-Homoserine <=> ADP + O-Phospho-L-homoserine (R01771, EC 2.7.1.39). Catalysed by homoserine kinase: CP968_11020.
O-Phospho-L-homoserine <=> L-Threonine. O-Phospho-L-homoserine + H2O <=> L-Threonine + Orthophosphate (R01466, EC 4.2.3.1). Catalysed by threonine synthase: CP968_11025, CP968_12340, CP968_18700.
L-Threonine <=> Glycine. L-Threonine <=> Glycine + Acetaldehyde (R00751, EC 4.1.2.48). Catalysed by threonine aldolase: CP968_29280, CP968_32265.
L-Homoserine <=> L-Aspartate 4-semialdehyde. L-Homoserine + NAD+ <=> L-Aspartate 4-semialdehyde + NADH + H+ (R01773, EC 1.1.1.3). Catalysed by homoserine dehydrogenase: CP968_11030.
L-Homoserine <=> L-Aspartate 4-semialdehyde. L-Homoserine + NADP+ <=> L-Aspartate 4-semialdehyde + NADPH + H+ (R01775, EC 1.1.1.3). Catalysed by homoserine dehydrogenase: CP968_11030.
3-[(3aS,4S,7aS)-7a-Methyl-1,5-dioxo-octahydro-1H-inden-4-yl]propanoate <=> 3-[(3aS,4S,7aS)-7a-Methyl-1,5-dioxo-octahydro-1H-inden-4-yl]propanoyl-CoA. ATP + 3-[(3aS,4S,7aS)-7a-Methyl-1,5-dioxo-octahydro-1H-inden-4-yl]propanoate + CoA <=> AMP + Diphosphate + 3-[(3aS,4S,7aS)-7a-Methyl-1,5-dioxo-octahydro-1H-inden-4-yl]propanoyl-CoA (R10769, EC 6.2.1.41). Catalysed by HIP---CoA ligase: CP968_19240.
3-[(3aS,4S,7aS)-7a-Methyl-1,5-dioxo-octahydro-1H-inden-4-yl]propanoyl-CoA <=> 3-[(3aS,4S,5R,7aS)-5-Hydroxy-7a-methyl-1-oxooctahydro-1H-inden-4-yl]propanoyl-CoA (R13475, EC 1.1.-.-). Catalysed by hydroxylacyl dehydrogenase: CP968_24625.
N-Succinyl-LL-2,6-diaminoheptanedioate <=> LL-2,6-Diaminoheptanedioate. N-Succinyl-LL-2,6-diaminoheptanedioate + H2O <=> Succinate + LL-2,6-Diaminoheptanedioate (R02734, EC 3.5.1.18). Catalysed by succinyl-diaminopimelate desuccinylase: CP968_12145.
LL-2,6-Diaminoheptanedioate <=> meso-2,6-Diaminoheptanedioate (R02735, EC 5.1.1.7). Catalysed by diaminopimelate epimerase: CP968_09055.
meso-2,6-Diaminoheptanedioate <=> L-Lysine. meso-2,6-Diaminoheptanedioate <=> L-Lysine + CO2 (R00451, EC 4.1.1.20). Catalysed by diaminopimelate decarboxylase: lysA (CP968_04230), lysA (CP968_11035), CP968_20145.
D-Fructose <=> D-Fructose 1-phosphate. Protein N(pi)-phospho-L-histidine + D-Fructose <=> Protein histidine + D-Fructose 1-phosphate (R03232, EC 2.7.1.202). Catalysed by fructose PTS system EIIBC or EIIC component: CP968_19470.
D-Allose 6-phosphate <=> D-Allulose 6-phosphate (R09030, EC 5.3.1.6). Catalysed by ribose 5-phosphate isomerase B: CP968_21925.
3-Hydroxy-3-(4-methylpent-3-en-1-yl)glutaryl-CoA <=> 7-Methyl-3-oxo-6-octenoyl-CoA. 3-Hydroxy-3-(4-methylpent-3-en-1-yl)glutaryl-CoA <=> 7-Methyl-3-oxo-6-octenoyl-CoA + Acetate (R08090, EC 4.1.3.4). Catalysed by hydroxymethylglutaryl-CoA lyase: CP968_21375.
7-Methyl-3-oxo-6-octenoyl-CoA <=> 5-Methylhex-4-enoyl-CoA + Acetyl-CoA. 7-Methyl-3-oxo-6-octenoyl-CoA + CoA <=> 5-Methylhex-4-enoyl-CoA + Acetyl-CoA (R08091, EC 2.3.1.16). Catalysed by acetyl-CoA acyltransferase: CP968_23115, CP968_24635, CP968_08255, CP968_23270.
(2E)-5-Methylhexa-2,4-dienoyl-CoA <=> 3-Hydroxy-5-methylhex-4-enoyl-CoA. (2E)-5-Methylhexa-2,4-dienoyl-CoA + H2O <=> 3-Hydroxy-5-methylhex-4-enoyl-CoA (R08093, EC 4.2.1.17). Catalysed by enoyl-CoA hydratase: CP968_10495; 3-hydroxyacyl-CoA dehydrogenase / enoyl-CoA hydratase / 3-hydroxybutyryl-CoA epimerase: CP968_06555.
3-Hydroxy-5-methylhex-4-enoyl-CoA <=> 5-Methyl-3-oxo-4-hexenoyl-CoA. 3-Hydroxy-5-methylhex-4-enoyl-CoA + NAD+ <=> 5-Methyl-3-oxo-4-hexenoyl-CoA + NADH + H+ (R08094, EC 1.1.1.35). Catalysed by 3-hydroxyacyl-CoA dehydrogenase / enoyl-CoA hydratase / 3-hydroxybutyryl-CoA epimerase: CP968_06555.
5-Methyl-3-oxo-4-hexenoyl-CoA <=> 3-Methylcrotonyl-CoA. 5-Methyl-3-oxo-4-hexenoyl-CoA + CoA <=> 3-Methylcrotonyl-CoA + Acetyl-CoA (R08095, EC 2.3.1.16). Catalysed by acetyl-CoA acyltransferase: CP968_23115, CP968_24635, CP968_08255, CP968_23270.
O-Phospho-L-serine <=> 3-Phosphonooxypyruvate. O-Phospho-L-serine + 2-Oxoglutarate <=> 3-Phosphonooxypyruvate + L-Glutamate (R04173, EC 2.6.1.52). Catalysed by phosphoserine aminotransferase: serC (CP968_18935).
2,3,4,5-Tetrahydrodipicolinate <=> (2S,4S)-4-Hydroxy-2,3,4,5-tetrahydrodipicolinate. 2,3,4,5-Tetrahydrodipicolinate + NAD+ + H2O <=> (2S,4S)-4-Hydroxy-2,3,4,5-tetrahydrodipicolinate + NADH + H+ (R04198, EC 1.17.1.8). Catalysed by 4-hydroxy-tetrahydrodipicolinate reductase: CP968_09320.
2,3,4,5-Tetrahydrodipicolinate <=> (2S,4S)-4-Hydroxy-2,3,4,5-tetrahydrodipicolinate. 2,3,4,5-Tetrahydrodipicolinate + NADP+ + H2O <=> (2S,4S)-4-Hydroxy-2,3,4,5-tetrahydrodipicolinate + NADPH + H+ (R04199, EC 1.17.1.8). Catalysed by 4-hydroxy-tetrahydrodipicolinate reductase: CP968_09320.
Protoanemonin <=> cis-Acetylacrylate. Protoanemonin + H2O <=> cis-Acetylacrylate (R05510, EC 3.1.1.45). Catalysed by carboxymethylenebutenolidase: CP968_33005.
2,3,4,5-Tetrahydrodipicolinate <=> N-Succinyl-2-L-amino-6-oxoheptanedioate. Succinyl-CoA + 2,3,4,5-Tetrahydrodipicolinate + H2O <=> CoA + N-Succinyl-2-L-amino-6-oxoheptanedioate (R04365, EC 2.3.1.117). Catalysed by 2,3,4,5-tetrahydropyridine-2,6-dicarboxylate N-succinyltransferase: dapD (CP968_25215).
N-Succinyl-LL-2,6-diaminoheptanedioate <=> N-Succinyl-2-L-amino-6-oxoheptanedioate. N-Succinyl-LL-2,6-diaminoheptanedioate + 2-Oxoglutarate <=> N-Succinyl-2-L-amino-6-oxoheptanedioate + L-Glutamate (R04475, EC 2.6.1.17). Catalysed by acetylornithine/N-succinyldiaminopimelate aminotransferase: CP968_26670; N-succinyldiaminopimelate aminotransferase: dapC (CP968_15870).
cis-4-Carboxymethylenebut-2-en-4-olide <=> 2-Maleylacetate. cis-4-Carboxymethylenebut-2-en-4-olide + H2O <=> 2-Maleylacetate (R03893, EC 3.1.1.45). Catalysed by carboxymethylenebutenolidase: CP968_33005.
Chloroacetaldehyde <=> Chloroacetic acid. Chloroacetaldehyde + NAD+ + H2O <=> Chloroacetic acid + NADH + H+ (R05286, EC 1.2.1.3). Catalysed by aldehyde dehydrogenase (NAD+): CP968_02960, CP968_13080, CP968_15310, CP968_23155, CP968_26075, CP968_27935, CP968_32190.
trans-3-Chloro-2-propene-1-ol <=> trans-3-Chloroallyl aldehyde. trans-3-Chloro-2-propene-1-ol + NAD+ <=> trans-3-Chloroallyl aldehyde + NADH + H+ (R05233, EC 1.1.1.1). Catalysed by S-(hydroxymethyl)glutathione dehydrogenase / alcohol dehydrogenase: CP968_23285, CP968_26080; acetaldehyde dehydrogenase / alcohol dehydrogenase: CP968_25925; alcohol dehydrogenase, propanol-preferring: CP968_30695.
trans-3-Chloroallyl aldehyde <=> trans-3-Chloroacrylic acid. trans-3-Chloroallyl aldehyde + H2O <=> trans-3-Chloroacrylic acid + 2 H+ (R05237, EC 1.2.1.3). Catalysed by aldehyde dehydrogenase (NAD+): CP968_02960, CP968_13080, CP968_15310, CP968_23155, CP968_26075, CP968_27935, CP968_32190.
cis-3-Chloro-2-propene-1-ol <=> cis-3-Chloroallyl aldehyde. cis-3-Chloro-2-propene-1-ol + NAD+ <=> cis-3-Chloroallyl aldehyde + NADH + H+ (R05234, EC 1.1.1.1). Catalysed by S-(hydroxymethyl)glutathione dehydrogenase / alcohol dehydrogenase: CP968_23285, CP968_26080; acetaldehyde dehydrogenase / alcohol dehydrogenase: CP968_25925; alcohol dehydrogenase, propanol-preferring: CP968_30695.
cis-3-Chloroallyl aldehyde <=> cis-3-Chloroacrylic acid. cis-3-Chloroallyl aldehyde + H2O <=> cis-3-Chloroacrylic acid + 2 H+ (R05238, EC 1.2.1.3). Catalysed by aldehyde dehydrogenase (NAD+): CP968_02960, CP968_13080, CP968_15310, CP968_23155, CP968_26075, CP968_27935, CP968_32190.
Benzoylacetyl-CoA <=> Benzoyl-CoA. Benzoylacetyl-CoA + CoA <=> Benzoyl-CoA + Acetyl-CoA (R05506, EC 2.3.1.16). Catalysed by acetyl-CoA acyltransferase: CP968_23115, CP968_24635, CP968_08255, CP968_23270.
Phenylpropanoate <=> cis-3-(Carboxy-ethyl)-3,5-cyclo-hexadiene-1,2-diol. Phenylpropanoate + Oxygen + NADH + H+ <=> cis-3-(Carboxy-ethyl)-3,5-cyclo-hexadiene-1,2-diol + NAD+ (R06782, EC 1.14.12.19). Catalysed by 3-phenylpropionate/trans-cinnamate dioxygenase ferredoxin reductase component: CP968_22610, CP968_24135; 3-phenylpropionate/trans-cinnamate dioxygenase ferredoxin component: CP968_25165.
cis-2-Chloro-4-carboxymethylenebut-2-en-1,4-olide <=> 2-Chloromaleylacetate. cis-2-Chloro-4-carboxymethylenebut-2-en-1,4-olide + H2O <=> 2-Chloromaleylacetate (R05511, EC 3.1.1.45). Catalysed by carboxymethylenebutenolidase: CP968_33005.
trans-4-Carboxymethylenebut-2-en-4-olide <=> 2-Maleylacetate. trans-4-Carboxymethylenebut-2-en-4-olide + H2O <=> 2-Maleylacetate (R06838, EC 3.1.1.45). Catalysed by carboxymethylenebutenolidase: CP968_33005.
2,5-Dichloro-carboxymethylenebut-2-en-4-olide <=> 2,5-Dichloro-4-oxohex-2-enedioate. 2,5-Dichloro-carboxymethylenebut-2-en-4-olide + H2O <=> 2,5-Dichloro-4-oxohex-2-enedioate (R06835, EC 3.1.1.45). Catalysed by carboxymethylenebutenolidase: CP968_33005.
1-Hydroxymethylnaphthalene <=> 1-Naphthaldehyde. 1-Hydroxymethylnaphthalene + NAD+ <=> 1-Naphthaldehyde + NADH + H+ (R06917, EC 1.1.1.1). Catalysed by S-(hydroxymethyl)glutathione dehydrogenase / alcohol dehydrogenase: CP968_23285, CP968_26080; acetaldehyde dehydrogenase / alcohol dehydrogenase: CP968_25925; alcohol dehydrogenase, propanol-preferring: CP968_30695.
(2-Naphthyl)methanol <=> 2-Naphthaldehyde. (2-Naphthyl)methanol + NAD+ <=> 2-Naphthaldehyde + NADH + H+ (R06927, EC 1.1.1.1). Catalysed by S-(hydroxymethyl)glutathione dehydrogenase / alcohol dehydrogenase: CP968_23285, CP968_26080; acetaldehyde dehydrogenase / alcohol dehydrogenase: CP968_25925; alcohol dehydrogenase, propanol-preferring: CP968_30695.
2-Phenylacetamide <=> Phenylacetic acid. 2-Phenylacetamide + H2O <=> Phenylacetic acid + Ammonia (R02540, EC 3.5.1.4). Catalysed by amidase: CP968_05355, CP968_06875, CP968_32470.
Benzamide <=> Benzoate. Benzamide + H2O <=> Benzoate + Ammonia (R05590, EC 3.5.1.4). Catalysed by amidase: CP968_05355, CP968_06875, CP968_32470.
Trinitrotoluene <=> 4-Hydroxylamino-2,6-dinitrotoluene. Trinitrotoluene + 2 NADPH + 2 H+ <=> 4-Hydroxylamino-2,6-dinitrotoluene + 2 NADP+ + H2O (R08014, EC 1.-.-.-). Catalysed by N-ethylmaleimide reductase: CP968_33275.
2,4-Diamino-6-nitrotoluene <=> 2,4-Diamino-6-hydroxylaminotoluene (R08034, EC 1.12.99.6). Catalysed by hydrogenase large subunit: CP968_02800; hydrogenase small subunit: CP968_02805.
Trinitrotoluene <=> 4-Hydroxylamino-2,6-dinitrotoluene. Trinitrotoluene + 2 NADH + 2 H+ <=> 4-Hydroxylamino-2,6-dinitrotoluene + 2 NAD+ + H2O (R08017, EC 1.-.-.-). Catalysed by N-ethylmaleimide reductase: CP968_33275.
Trinitrotoluene <=> 2-Hydroxylamino-4,6-dinitrotoluene. Trinitrotoluene + 2 NADH + 2 H+ <=> 2-Hydroxylamino-4,6-dinitrotoluene + 2 NAD+ + H2O (R08042, EC 1.-.-.-). Catalysed by N-ethylmaleimide reductase: CP968_33275.
5-Fluoromuconolactone <=> 2-Maleylacetate. 5-Fluoromuconolactone + H2O <=> 2-Maleylacetate + Hydrofluoric acid (R08120, EC 3.1.1.45). Catalysed by carboxymethylenebutenolidase: CP968_33005.
4-Fluoromuconolactone <=> 2-Maleylacetate. 4-Fluoromuconolactone + H2O <=> 2-Maleylacetate + Hydrofluoric acid (R08121, EC 3.1.1.45). Catalysed by carboxymethylenebutenolidase: CP968_33005.
2,3,5-Trichlorodienelactone <=> 2,3,5-Trichloromaleylacetate. 2,3,5-Trichlorodienelactone + H2O <=> 2,3,5-Trichloromaleylacetate (R09136, EC 3.1.1.45). Catalysed by carboxymethylenebutenolidase: CP968_33005.
3-Chloro-2-methyldienelactone <=> 3-Chloro-2-methylmaleylacetate. 3-Chloro-2-methyldienelactone + H2O <=> 3-Chloro-2-methylmaleylacetate (R09220, EC 3.1.1.45). Catalysed by carboxymethylenebutenolidase: CP968_33005.
2-Chloro-5-methyl-cis-dienelactone <=> 2-Chloro-5-methylmaleylacetate. 2-Chloro-5-methyl-cis-dienelactone + H2O <=> 2-Chloro-5-methylmaleylacetate (R09222, EC 3.1.1.45). Catalysed by carboxymethylenebutenolidase: CP968_33005.
1D-chiro-Inositol <=> 1-Keto-D-chiro-inositol. 1D-chiro-Inositol + NAD+ <=> 1-Keto-D-chiro-inositol + NADH + H+ (R09951, EC 1.1.1.369). Catalysed by myo-inositol 2-dehydrogenase / D-chiro-inositol 1-dehydrogenase: CP968_05860, CP968_07260, CP968_21540.
Methanesulfonic acid <=> Sulfite. Methanesulfonic acid + Reduced FMN + Oxygen <=> FMN + Sulfite + H2O + Formaldehyde (R10206, EC 1.14.14.34, 1.14.14.5). Catalysed by FMN reductase: ssuE (CP968_08620); alkanesulfonate monooxygenase: CP968_06125, CP968_29050, CP968_29680, CP968_30805.
2-Aminoethylphosphonate <=> Phosphonoacetaldehyde. 2-Aminoethylphosphonate + Oxygen + H2O <=> Phosphonoacetaldehyde + Ammonia + Hydrogen peroxide (R13389, EC 1.5.3.27). Catalysed by 2-(methylaminoethyl)phosphonate oxidase: CP968_21100.
3,24-Dioxocholest-4-en-26-oyl-CoA <=> 3-Oxochol-4-en-24-oyl-CoA. 3,24-Dioxocholest-4-en-26-oyl-CoA + CoA <=> 3-Oxochol-4-en-24-oyl-CoA + Propanoyl-CoA (R13467, EC 2.3.1.16). Catalysed by acetyl-CoA acyltransferase: CP968_23115, CP968_24635, CP968_08255, CP968_23270.
(22S)-Hydroxy-3-oxochol-4-en-24-oyl-CoA <=> 3,22-Dioxochol-4-en-24-oyl-CoA. (22S)-Hydroxy-3-oxochol-4-en-24-oyl-CoA + NAD+ <=> 3,22-Dioxochol-4-en-24-oyl-CoA + NADH + H+ (R13470, EC 1.1.1.-). Catalysed by (22S)-hydroxy-3-oxochol-4-en-24-oyl-CoA dehydrogenase: CP968_23290.
3,22-Dioxochol-4-en-24-oyl-CoA <=> 3-Oxopregnene-20-carboxyl-CoA. 3,22-Dioxochol-4-en-24-oyl-CoA + CoA <=> 3-Oxopregnene-20-carboxyl-CoA + Acetyl-CoA (R13471, EC 2.3.1.16). Catalysed by acetyl-CoA acyltransferase: CP968_23115, CP968_24635, CP968_08255, CP968_23270.
3-Oxo-4,17-pregnadiene-20-carboxyl-CoA <=> 17-Hydroxy-3-oxo-4-pregnene-20-carboxyl-CoA. 3-Oxo-4,17-pregnadiene-20-carboxyl-CoA + H2O <=> 17-Hydroxy-3-oxo-4-pregnene-20-carboxyl-CoA (R13473, EC 4.2.1.-). Catalysed by 3-oxo-4,17-pregnadiene-20-carboxyl-CoA hydratase alpha subunit: CP968_17490; 3-oxo-4,17-pregnadiene-20-carboxyl-CoA hydratase beta subunit: CP968_17500.
17-Hydroxy-3-oxo-4-pregnene-20-carboxyl-CoA <=> Androstenedione. 17-Hydroxy-3-oxo-4-pregnene-20-carboxyl-CoA <=> Androstenedione + Propanoyl-CoA (R13474, EC 4.1.3.-). Catalysed by 17-hydroxy-3-oxo-4-pregnene-20-carboxyl-CoA lyase: CP968_17505.
(2E)-3-[(3aS,4S,5R,7aS)-5-Hydroxy-7a-methyl-1-oxooctahydro-1H-inden-4-yl]prop-2-enoyl-CoA <=> 3-[(3aS,4S,5R,7aS)-5-Hydroxy-7a-methyl-1-oxooctahydro-1H-inden-4-yl]-3-hydroxypropanoyl-CoA. (2E)-3-[(3aS,4S,5R,7aS)-5-Hydroxy-7a-methyl-1-oxooctahydro-1H-inden-4-yl]prop-2-enoyl-CoA + H2O <=> 3-[(3aS,4S,5R,7aS)-5-Hydroxy-7a-methyl-1-oxooctahydro-1H-inden-4-yl]-3-hydroxypropanoyl-CoA (R13477, EC 4.2.1.-). Catalysed by enoyl-CoA hydratase: CP968_26105.
3-[(3aS,4S,5R,7aS)-5-Hydroxy-7a-methyl-1-oxooctahydro-1H-inden-4-yl]-3-oxopropanoyl-CoA <=> (3aS,4S,5R,7aS)-5-Hydroxy-7a-methyl-1-oxooctahydro-1H-indene-4-carboxyl-CoA + Acetyl-CoA. 3-[(3aS,4S,5R,7aS)-5-Hydroxy-7a-methyl-1-oxooctahydro-1H-inden-4-yl]-3-oxopropanoyl-CoA + CoA <=> (3aS,4S,5R,7aS)-5-Hydroxy-7a-methyl-1-oxooctahydro-1H-indene-4-carboxyl-CoA + Acetyl-CoA (R13479, EC 2.3.1.16). Catalysed by acetyl-CoA acyltransferase: CP968_23115, CP968_24635, CP968_08255, CP968_23270.
(3aS,4S,5R,7aS)-5-Hydroxy-7a-methyl-1-oxooctahydro-1H-indene-4-carboxyl-CoA <=> (7aS)-7a-Methyl-1,5-dioxo-2,3,5,6,7,7a-hexahydro-1H-indene-4-carboxyl-CoA (R13480). Catalysed by hydroxylacyl dehydrogenase: CP968_24625; acyl-CoA dehydrogenase: CP968_24655.
(3R)-2-(2-carboxyethyl)-3-methyl-6-oxocyclohex-1-ene-1-carboxyl-CoA <=> 9-Carboxy-6-methyl-3,7-dioxononanoyl-CoA. (3R)-2-(2-carboxyethyl)-3-methyl-6-oxocyclohex-1-ene-1-carboxyl-CoA + H2O <=> 9-Carboxy-6-methyl-3,7-dioxononanoyl-CoA (R13482, EC 4.1.-.-). Catalysed by COCHEA-CoA hydrolase beta subunit: CP968_24660.
9-Carboxy-6-methyl-3,7-dioxononanoyl-CoA <=> 7-Carboxy-4-methyl-5-oxoheptanoyl-CoA. 9-Carboxy-6-methyl-3,7-dioxononanoyl-CoA + CoA <=> 7-Carboxy-4-methyl-5-oxoheptanoyl-CoA + Acetyl-CoA (R13483, EC 2.3.1.16). Catalysed by acetyl-CoA acyltransferase: CP968_23115, CP968_24635, CP968_08255, CP968_23270.

## Other genes on the map
CP968_06570: CoA transferase [K01796; EC 5.1.99.4]
CP968_11130: CoA transferase [K01796; EC 5.1.99.4]
CP968_23280: 3-alpha,7-alpha, 12-alpha-trihydroxy-5-beta-cholest-24-enoyl-CoA hydratase [K28218; EC 4.2.1.-]
CP968_19105: acyl-CoA dehydrogenase [K28222; EC 1.3.99.-]
CP968_24680: SDR family NAD(P)-dependent oxidoreductase [K28225; EC 1.1.-.-]
CP968_24670: enoyl-CoA hydratase family protein [K28227; EC 4.1.-.-]
CP968_24620: acyl-CoA dehydrogenase [K28230; EC 1.3.99.-]
CP968_24615: acyl-CoA dehydrogenase [K28231; EC 1.3.99.-]

Name of this pathway: Microbial metabolism in diverse environments - Streptomyces subrutilus
KEGG pathway ssub01120

## Modules complete in this genome
Ectoine biosynthesis, aspartate => ectoine (M00033)
Pentose phosphate pathway (Pentose phosphate cycle) (M00004)
Pentose phosphate pathway, oxidative phase, glucose-6P => ribulose-5P (M00006)
Pentose phosphate pathway, non-oxidative phase, fructose-6P => ribose-5P (M00007)
Assimilatory sulfate reduction, sulfate => H2S (M00176)
Phosphate acetyltransferase-acetate kinase pathway, acetyl-CoA => acetate (M00579)
CAM (Crassulacean acid metabolism), dark (M00168)

## Related pathways
Glycolysis / Gluconeogenesis; Citrate cycle (TCA cycle); Pentose phosphate pathway; Fructose and mannose metabolism; Ascorbate and aldarate metabolism; Purine metabolism; Glycine, serine and threonine metabolism; Lysine biosynthesis; Lysine degradation; Tyrosine metabolism; Phenylalanine metabolism; Chlorocyclohexane and chlorobenzene degradation; Benzoate degradation; Fluorobenzoate degradation; Inositol phosphate metabolism; Pyruvate metabolism; Dioxin degradation; Xylene degradation; Toluene degradation; Chloroalkane and chloroalkene degradation; Naphthalene degradation; Aminobenzoate degradation; Glyoxylate and dicarboxylate metabolism; Nitrotoluene degradation; Styrene degradation; Methane metabolism; Carbon fixation by Calvin cycle; Other carbon fixation pathways; Vitamin B6 metabolism; Nicotinate and nicotinamide metabolism; Limonene degradation; Pinene, camphor and geraniol degradation; Nitrogen metabolism; Sulfur metabolism; Caprolactam degradation; Steroid degradation
